Cardiolipin Biosynthesis CL(22:5(4Z,7Z,10Z,13Z,16Z)/14:0/22:6(4Z,7Z,10Z,13Z,16Z,19Z)/20:5(5Z,8Z,11Z,14Z,17Z)) (SMP0229736)

Organism: Homo sapiens
Category: Metabolite Pathway / Metabolic

Summary:
Cardiolipin (CL) is an important component of the inner mitochondrial membrane where it constitutes about 20% of the total lipid composition. It is essential for the optimal function of numerous enzymes that are involved in mitochondrial energy metabolism (Wikipedia). Cardiolipin biosynthesis occurs mainly in the mitochondria, but there also exists an alternative synthesis route for CDP-diacylglycerol that takes place in the endoplasmic reticulum. This second route may supplement this pathway. All membrane-localized enzymes are coloured dark green in the image. First, dihydroxyacetone phosphate (or glycerone phosphate) from glycolysis is used by the cytosolic enzyme glycerol-3-phosphate dehydrogenase [NAD(+)] to synthesize sn-glycerol 3-phosphate. Second, the mitochondrial outer membrane enzyme glycerol-3-phosphate acyltransferase esterifies an acyl-group to the sn-1 position of sn-glycerol 3-phosphate to form 1-acyl-sn-glycerol 3-phosphate (lysophosphatidic acid or LPA). Third, the enzyme 1-acyl-sn-glycerol-3-phosphate acyltransferase converts LPA into phosphatidic acid (PA or 1,2-diacyl-sn-glycerol 3-phosphate) by esterifying an acyl-group to the sn-2 position of the glycerol backbone. PA is then transferred to the inner mitochondrial membrane to continue cardiolipin synthesis. Fourth, magnesium-dependent phosphatidate cytidylyltransferase catalyzes the conversion of PA into CDP-diacylglycerol. Fifth, CDP-diacylglycerol--glycerol-3-phosphate 3-phosphatidyltransferase synthesizes phosphatidylglycerophosphate (PGP). Sixth, phosphatidylglycerophosphatase and protein-tyrosine phosphatase dephosphorylates PGP to form phosphatidylglycerol (PG). Last, cardiolipin synthase catalyzes the synthesis of cardiolipin by transferring a phosphatidyl group from a second CDP-diacylglycerol to PG. It requires a divalent metal cation cofactor.

Proteins:
Glycerol-3-phosphate dehydrogenase [NAD(+)], cytoplasmic (GPD1, P21695); 1-Acyl-sn-glycerol-3-phosphate acyltransferase epsilon (AGPAT5, Q9NUQ2); Phosphatidate cytidylyltransferase 2 (CDS2, O95674); CDP-diacylglycerol--glycerol-3-phosphate 3-phosphatidyltransferase, mitochondrial (PGS1, Q32NB8); Phosphatidylglycerophosphatase and protein-tyrosine phosphatase 1 (PTPMT1, Q8WUK0); Cardiolipin synthase (CRLS1, Q9UJA2); Glycerol-3-phosphate acyltransferase

Genes in the diagram:
GPAM

Metabolites:
Coenzyme A; Cytidine monophosphate; Cytidine triphosphate; Dihydroxyacetone phosphate; Glycerol 3-phosphate; Hydrogen Ion; LysoPA(22:5(4Z,7Z,10Z,13Z,16Z)/0:0); NAD; NADH; Osbondoyl-CoA; PA(22:5(4Z,7Z,10Z,13Z,16Z)/14:0); PG(16:0/16:0); Phosphate; Pyrophosphate; Tetradecanoyl-CoA ; Water

Reactions among these elements:
1. Dihydroxyacetone phosphate + NADH => Glycerol 3-phosphate + NAD; catalyst: Glycerol-3-phosphate dehydrogenase [NAD(+)], cytoplasmic (GPD1)
2. Osbondoyl-CoA + Glycerol 3-phosphate => Coenzyme A + LysoPA(22:5(4Z,7Z,10Z,13Z,16Z)/0:0); catalyst: Glycerol-3-phosphate acyltransferase (GPAM)

References:
PMID 16678169, PMID 21173190, PMID 22409430, PMID 16460752, PMID 24549054, PMID 7772607, PMID 14702039, PMID 17974005